One subsystem of MegaModel for ASV04297 from 2 GCFs (ModelSEED/ProjectNotebooks), a genome-scale metabolic model of an organism or community that the file does not name: 3 reactions and 1 gene.
The model file names no subsystems; reactions are grouped by the subsystem or pathway that their identifiers have in BiGG, VMH, KEGG or MetaCyc, so a group may be only a fragment of its pathway.

1. 2-Methylacetyl-CoA thiolase, EC 2.3.1.16
   2-methylacetoacetyl-CoA(4-) + CoA => Propanoyl-CoA + Acetyl-CoA  (cytosol)
   Genes: AYP72_RS02370

2. 2-oxoisovalerate dehydrogenase (acylating; 4-methyl-2-oxopentaoate), EC 1.2.1.25
   4-methyl-2-oxopentanoate + CoA + NAD+ <=> CO2 + Isovaleryl-CoA + NADH  (cytosol)

3. 2-oxoisovalerate dehydrogenase (acylating; 3-methyl-2-oxopentanoate), EC 1.2.1.25
   3-methyl-2-oxopentanoate + CoA + NAD+ => 2-methylbutanoyl-CoA(4-) + CO2 + NADH  (cytosol)

Subsystem: Valine, leucine and isoleucine degradation